One subsystem of lane121s003964_megahit (franciscozorrilla/soil_auxo), a genome-scale metabolic model of an organism or community that the file does not name: 85 reactions and 9 genes.
The model file names no subsystems; reactions are grouped by the subsystem or pathway that their identifiers have in BiGG, VMH, KEGG or MetaCyc, so a group may be only a fragment of its pathway.

1. 2-acyl-glycerophospho-glycerol acyltransferase (n-C14:0)
   2-Acyl-sn-glycero-3-phosphoglycerol (n-C14:0) + ATP + Tetradecanoate (n-C14:0) => AMP + Phosphatidylglycerol (ditetradecanoyl, n-C14:0) + Diphosphate  (cytosol)
   MetaNetX MNXR94772

2. 2-acyl-glycerophospho-glycerol acyltransferase (n-C16:0)
   2-Acyl-sn-glycero-3-phosphoglycerol (n-C16:0) + ATP + Hexadecanoate (n-C16:0) => AMP + Phosphatidylglycerol (dihexadecanoyl, n-C16:0) + Diphosphate  (cytosol)
   MetaNetX MNXR94774

3. 2-acyl-glycerophospho-glycerol acyltransferase (n-C18:0)
   2-Acyl-sn-glycero-3-phosphoglycerol (n-C18:0) + ATP + Octadecanoate (n-C18:0) => AMP + Phosphatidylglycerol (dioctadecanoyl, n-C18:0) + Diphosphate  (cytosol)
   MetaNetX MNXR94776

4. 2-acyl-glycerophospho-glycerol acyltransferase (n-C18:1)
   2-Acyl-sn-glycero-3-phosphoglycerol (n-C18:1) + ATP + Octadecenoate (n-C18:1) => AMP + Phosphatidylglycerol (dioctadec-11-enoyl, n-C18:1) + Diphosphate  (cytosol)
   MetaNetX MNXR94777

5. Acyl-(acyl carrier protein):phosphate acyltransferase (C12:0)
   Dodecanoyl-ACP (n-C12:0ACP) + H+ + Phosphate => Acyl carrier protein + Dodecanoly-phosphate (n-C12:0)  (cytosol)
   Genes: k141_37_flag_0_multi_311_3333_len_968611_653 or k141_37_flag_0_multi_311_3333_len_968611_656
   MetaNetX MNXR95395

6. Acylphosphatase (C12:0)
   Dodecanoly-phosphate (n-C12:0) + H2O => Dodecanoate (n-C12:0) + 2 H+ + Phosphate  (cytosol)
   MetaNetX MNXR95876

7. 2-acyl-glycerophospho-glycerol acyltransferase (n-C12:0)
   2-Acyl-sn-glycero-3-phosphoglycerol (n-C12:0) + ATP + Dodecanoate (n-C12:0) => AMP + Phosphatidylglycerol (didodecanoyl, n-C12:0) + Diphosphate  (cytosol)
   MetaNetX MNXR94771

8. Acyl-(acyl carrier protein):phosphate acyltransferase (C14:1)
   H+ + Phosphate + Cis-tetradec-7-enoyl-[acyl-carrier protein] (n-C14:1) => Acyl carrier protein + Tetradecanoyl-phosphate (n-C14:1)  (cytosol)
   Genes: k141_37_flag_0_multi_311_3333_len_968611_653 or k141_37_flag_0_multi_311_3333_len_968611_656
   MetaNetX MNXR95397

9. Acylphosphatase (C14:1)
   H2O + Tetradecanoyl-phosphate (n-C14:1) => 2 H+ + Phosphate + Tetradecenoate (n-C14:1)  (cytosol)
   MetaNetX MNXR95878

10. 2-acyl-glycerophospho-ethanolamine acyltransferase (n-C14:1)
   2-Acyl-sn-glycero-3-phosphoethanolamine (n-C14:1) + ATP + Tetradecenoate (n-C14:1) => AMP + Phosphatidylethanolamine (ditetradec-7-enoyl, n-C14:1) + Diphosphate  (cytosol)
   MetaNetX MNXR94759

11. 2-acyl-glycerophospho-glycerol acyltransferase (n-C14:1)
   2-Acyl-sn-glycero-3-phosphoglycerol (n-C14:1) + ATP + Tetradecenoate (n-C14:1) => AMP + Phosphatidylglycerol (ditetradec-7-enoyl, n-C14:1) + Diphosphate  (cytosol)
   MetaNetX MNXR94773

12. Acyl-(acyl carrier protein):phosphate acyltransferase (C16:1)
   H+ + Cis-hexadec-9-enoyl-[acyl-carrier protein] (n-C16:1) + Phosphate => Acyl carrier protein + Hexadecanoyl-phosphate (n-C16:1)  (cytosol)
   Genes: k141_37_flag_0_multi_311_3333_len_968611_653 or k141_37_flag_0_multi_311_3333_len_968611_656
   MetaNetX MNXR95399

13. Acylphosphatase (C16:1)
   H2O + Hexadecanoyl-phosphate (n-C16:1) => 2 H+ + Hexadecenoate (n-C16:1) + Phosphate  (cytosol)
   MetaNetX MNXR95880

14. 2-acyl-glycerophospho-ethanolamine acyltransferase (n-C16:1)
   2-Acyl-sn-glycero-3-phosphoethanolamine (n-C16:1) + ATP + Hexadecenoate (n-C16:1) => AMP + Phosphatidylethanolamine (dihexadec-9enoyl, n-C16:1) + Diphosphate  (cytosol)
   MetaNetX MNXR94761

15. 2-acyl-glycerophospho-glycerol acyltransferase (n-C16:1)
   2-Acyl-sn-glycero-3-phosphoglycerol (n-C16:1) + ATP + Hexadecenoate (n-C16:1) => AMP + Phosphatidylglycerol (dihexadec-9-enoyl, n-C16:1) + Diphosphate  (cytosol)
   MetaNetX MNXR94775

16. Diacylglycerol kinase (n-C12:0)
   1,2-Diacyl-sn-glycerol (didodecanoyl, n-C12:0) + ATP => ADP + H+ + 1,2-didodecanoyl-sn-glycerol 3-phosphate  (cytosol)
   Genes: k141_72_flag_0_multi_331_1835_len_89518_30
   MetaNetX MNXR97091

17. CDP-diacylglycerol synthetase (n-C12:0), EC 2.7.7.41
   CTP + H+ + 1,2-didodecanoyl-sn-glycerol 3-phosphate => CDP-1,2-didodecanoylglycerol + Diphosphate  (cytosol)
   Genes: k141_73_flag_0_multi_308_3876_len_1381611_311
   MetaNetX MNXR97154

18. Phosphatidylglycerol synthase (n-C12:0), EC 2.7.8.5
   CDP-1,2-didodecanoylglycerol + Glycerol 3-phosphate => CMP + H+ + Phosphatidylglycerophosphate (didodecanoyl, n-C12:0)  (cytosol)
   MetaNetX MNXR102589

19. Phosphatidylserine syntase (n-C12:0), EC 2.7.8.8
   CDP-1,2-didodecanoylglycerol + L-Serine => CMP + H+ + Phosphatidylserine (didodecanoyl, n-C12:0)  (cytosol)
   Genes: k141_37_flag_0_multi_311_3333_len_968611_836
   MetaNetX MNXR103266

20. Phosphatidylserine decarboxylase (n-C12:0), EC 4.1.1.65
   H+ + Phosphatidylserine (didodecanoyl, n-C12:0) => CO2 + Phosphatidylethanolamine (didodecanoyl, n-C12:0)  (cytosol)
   MetaNetX MNXR103229

21. Diacylglycerol kinase (n-C14:0)
   1,2-Diacyl-sn-glycerol (ditetradecanoyl, n-C14:0) + ATP => ADP + H+ + 1,2-ditetradecanoyl-sn-glycerol 3-phosphate  (cytosol)
   Genes: k141_72_flag_0_multi_331_1835_len_89518_30
   MetaNetX MNXR97092

22. CDP-diacylglycerol synthetase (n-C14:0), EC 2.7.7.41
   CTP + H+ + 1,2-ditetradecanoyl-sn-glycerol 3-phosphate => CDP-1,2-ditetradecanoylglycerol + Diphosphate  (cytosol)
   Genes: k141_73_flag_0_multi_308_3876_len_1381611_311
   MetaNetX MNXR97155

23. Phosphatidylglycerol synthase (n-C14:0)
   CDP-1,2-ditetradecanoylglycerol + Glycerol 3-phosphate => CMP + H+ + Phosphatidylglycerophosphate (ditetradecanoyl, n-C14:0)  (cytosol)
   MetaNetX MNXR102590

24. Diacylglycerol kinase (n-C14:1)
   1,2-Diacyl-sn-glycerol (ditetradec-7-enoyl, n-C14:1) + ATP => ADP + H+ + 1,2-ditetradec-7-enoyl-sn-glycerol 3-phosphate  (cytosol)
   Genes: k141_72_flag_0_multi_331_1835_len_89518_30
   MetaNetX MNXR97093

25. CDP-diacylglycerol synthetase (n-C14:1), EC 2.7.7.41
   CTP + H+ + 1,2-ditetradec-7-enoyl-sn-glycerol 3-phosphate => CDP-1,2-ditetradec-7-enoylglycerol + Diphosphate  (cytosol)
   MetaNetX MNXR97156

26. Phosphatidylglycerol synthase (n-C14:1)
   CDP-1,2-ditetradec-7-enoylglycerol + Glycerol 3-phosphate => CMP + H+ + Phosphatidylglycerophosphate (ditetradec-7-enoyl, n-C14:1)  (cytosol)
   MetaNetX MNXR102591

27. Diacylglycerol kinase (n-C16:0), EC 2.7.1.107
   1,2-Diacyl-sn-glycerol (dihexadecanoyl, n-C16:0) + ATP => ADP + H+ + 1,2-dihexadecanoyl-sn-glycerol 3-phosphate  (cytosol)
   Genes: k141_72_flag_0_multi_331_1835_len_89518_30
   MetaNetX MNXR97094

28. CDP-diacylglycerol synthetase (n-C16:0), EC 2.7.7.41
   CTP + H+ + 1,2-dihexadecanoyl-sn-glycerol 3-phosphate => CDP-1,2-dihexadecanoylglycerol + Diphosphate  (cytosol)
   Genes: k141_73_flag_0_multi_308_3876_len_1381611_311
   MetaNetX MNXR97157

29. Phosphatidylglycerol synthase (n-C16:0), EC 2.7.8.5
   CDP-1,2-dihexadecanoylglycerol + Glycerol 3-phosphate => CMP + H+ + Phosphatidylglycerophosphate (dihexadecanoyl, n-C16:0)  (cytosol)
   MetaNetX MNXR102592

30. Diacylglycerol kinase (n-C16:1)
   1,2-Diacyl-sn-glycerol (dihexadec-9-enoyl, n-C16:1) + ATP => ADP + H+ + 1,2-dihexadec-9-enoyl-sn-glycerol 3-phosphate  (cytosol)
   Genes: k141_72_flag_0_multi_331_1835_len_89518_30
   MetaNetX MNXR97097

31. CDP-diacylglycerol synthetase (n-C16:1), EC 2.7.7.41
   CTP + H+ + 1,2-dihexadec-9-enoyl-sn-glycerol 3-phosphate => CDP-1,2-dihexadec-9-enoylglycerol + Diphosphate  (cytosol)
   Genes: k141_73_flag_0_multi_308_3876_len_1381611_311
   MetaNetX MNXR97159

32. Phosphatidylglycerol synthase (n-C16:1), EC 2.7.8.5
   CDP-1,2-dihexadec-9-enoylglycerol + Glycerol 3-phosphate => CMP + H+ + Phosphatidylglycerophosphate (dihexadec-9-enoyl, n-C16:1)  (cytosol)
   MetaNetX MNXR102594

33. Diacylglycerol kinase (n-C18:0)
   1,2-Diacyl-sn-glycerol (dioctadecanoyl, n-C18:0) + ATP => ADP + H+ + 1,2-dioctadecanoyl-sn-glycerol 3-phosphate  (cytosol)
   Genes: k141_72_flag_0_multi_331_1835_len_89518_30
   MetaNetX MNXR97098

34. CDP-diacylglycerol synthetase (n-C18:0), EC 2.7.7.41
   CTP + H+ + 1,2-dioctadecanoyl-sn-glycerol 3-phosphate => CDP-1,2-dioctadecanoylglycerol + Diphosphate  (cytosol)
   Genes: k141_73_flag_0_multi_308_3876_len_1381611_311
   MetaNetX MNXR97160

35. Phosphatidylglycerol synthase (n-C18:0), EC 2.7.8.5
   CDP-1,2-dioctadecanoylglycerol + Glycerol 3-phosphate => CMP + H+ + Phosphatidylglycerophosphate (dioctadecanoyl, n-C18:0)  (cytosol)
   MetaNetX MNXR102595

36. Diacylglycerol kinase (n-C18:1)
   1,2-Diacyl-sn-glycerol (dioctadec-11-enoyl, n-C18:1) + ATP => ADP + H+ + 1,2-dioctadec-11-enoyl-sn-glycerol 3-phosphate  (cytosol)
   Genes: k141_72_flag_0_multi_331_1835_len_89518_30
   MetaNetX MNXR97100

37. CDP-diacylglycerol synthetase (n-C18:1), EC 2.7.7.41
   CTP + H+ + 1,2-dioctadec-11-enoyl-sn-glycerol 3-phosphate => CDP-1,2-dioctadec-11-enoylglycerol + Diphosphate  (cytosol)
   Genes: k141_73_flag_0_multi_308_3876_len_1381611_311
   MetaNetX MNXR97161

38. Phosphatidylglycerol synthase (n-C18:1), EC 2.7.8.5
   CDP-1,2-dioctadec-11-enoylglycerol + Glycerol 3-phosphate => CMP + H+ + Phosphatidylglycerophosphate (dioctadec-11-enoyl, n-C18:1)  (cytosol)
   MetaNetX MNXR102596

39. Lysophospholipase L2 (2-acylglycerophosphoethanolamine, n-C12:0)
   2-Acyl-sn-glycero-3-phosphoethanolamine (n-C12:0) + H2O => Dodecanoate (n-C12:0) + Sn-Glycero-3-phosphoethanolamine + H+  (cytosol)
   MetaNetX MNXR101183

40. Glycerophosphodiester phosphodiesterase (Glycerophosphoethanolamine), EC 3.1.4.2, 3.1.4.46
   Sn-Glycero-3-phosphoethanolamine + H2O => Ethanolamine + Glycerol 3-phosphate + H+  (cytosol)
   Genes: k141_37_flag_0_multi_311_3333_len_968611_449
   Rhea 29319, 29320; KEGG R01470; MetaNetX MNXR100411

41. Glycerol-3-phosphate acyltransferase (C12:0), EC 2.3.1.15
   Dodecanoyl-ACP (n-C12:0ACP) + Glycerol 3-phosphate => 1-dodecanoyl-sn-glycerol 3-phosphate + Acyl carrier protein  (cytosol)
   Genes: k141_37_flag_0_multi_311_3333_len_968611_653 or k141_37_flag_0_multi_311_3333_len_968611_656
   MetaNetX MNXR99854

42. 1-tetradecanoyl-sn-glycerol 3-phosphate O-acyltransferase (n-C12:0), EC 2.3.1.51
   1-dodecanoyl-sn-glycerol 3-phosphate + Dodecanoyl-ACP (n-C12:0ACP) => Acyl carrier protein + 1,2-didodecanoyl-sn-glycerol 3-phosphate  (cytosol)
   MetaNetX MNXR95558

43. Glycerol-3-phosphate acyltransferase (C14:1), EC 2.3.1.15
   Glycerol 3-phosphate + Cis-tetradec-7-enoyl-[acyl-carrier protein] (n-C14:1) => 1-tetradec-7-enoyl-sn-glycerol 3-phosphate + Acyl carrier protein  (cytosol)
   Genes: k141_37_flag_0_multi_311_3333_len_968611_656
   MetaNetX MNXR99856

44. 1-tetradec-7-enoyl-sn-glycerol 3-phosphate O-acyltransferase (n-C14:1), EC 2.3.1.51
   1-tetradec-7-enoyl-sn-glycerol 3-phosphate + Cis-tetradec-7-enoyl-[acyl-carrier protein] (n-C14:1) => Acyl carrier protein + 1,2-ditetradec-7-enoyl-sn-glycerol 3-phosphate  (cytosol)
   MetaNetX MNXR95560

45. Glycerol-3-phosphate acyltransferase (C16:1), EC 2.3.1.15
   Glycerol 3-phosphate + Cis-hexadec-9-enoyl-[acyl-carrier protein] (n-C16:1) => 1-hexadec-9-enoyl-sn-glycerol 3-phosphate + Acyl carrier protein  (cytosol)
   Genes: k141_37_flag_0_multi_311_3333_len_968611_653 or k141_37_flag_0_multi_311_3333_len_968611_656
   MetaNetX MNXR99859

46. 1-hexadec-7-enoyl-sn-glycerol 3-phosphate O-acyltransferase (n-C16:1), EC 2.3.1.51
   1-hexadec-9-enoyl-sn-glycerol 3-phosphate + Cis-hexadec-9-enoyl-[acyl-carrier protein] (n-C16:1) => Acyl carrier protein + 1,2-dihexadec-9-enoyl-sn-glycerol 3-phosphate  (cytosol)
   MetaNetX MNXR95564

47. Glycerol 3 phosphate dehydrogenase  NAD, EC 1.1.1.8, 1.1.1.94
   Dihydroxyacetone phosphate + H+ + NADH <=> Glycerol 3-phosphate + NAD+  (cytosol)
   Genes: k141_73_flag_0_multi_308_3876_len_1381611_841
   Rhea 11092, 11093; KEGG R00842; MetaNetX MNXR99876

48. Glycerol 3 phosphate dehydrogenase  menaquinone 7
   Glycerol 3-phosphate + Menaquinone 7 => Dihydroxyacetone phosphate + Menaquinol 7  (cytosol)
   Genes: k141_77_flag_1_multi_352_9859_len_598219_579
   MetaNetX MNXR99879

49. Lysophospholipase L2 (2-acylglycerophosphoglycerol, n-C14:1)
   2-Acyl-sn-glycero-3-phosphoglycerol (n-C14:1) + H2O => Glycerophosphoglycerol + H+ + Tetradecenoate (n-C14:1)  (cytosol)
   MetaNetX MNXR101192

50. Glycerophosphodiester phosphodiesterase (Glycerophosphoglycerol), EC 3.1.4.46
   Glycerophosphoglycerol + H2O => Glycerol 3-phosphate + Glycerol + H+  (cytosol)
   Genes: k141_37_flag_0_multi_311_3333_len_968611_449
   MetaNetX MNXR100413

51. Lysophospholipase L2 (2-acylglycerophosphoglycerol, n-C16:1)
   2-Acyl-sn-glycero-3-phosphoglycerol (n-C16:1) + H2O => Glycerophosphoglycerol + H+ + Hexadecenoate (n-C16:1)  (cytosol)
   MetaNetX MNXR101194

52. Phosphatidate phosphatase (periplasmic, n-C14:1)
   H2O + 1,2-ditetradec-7-enoyl-sn-glycerol 3-phosphate => 1,2-Diacyl-sn-glycerol (ditetradec-7-enoyl, n-C14:1) + Phosphate  (periplasm)
   MetaNetX MNXR102349

53. Phosphatidate phosphatase (periplasmic, n-C16:1)
   H2O + 1,2-dihexadec-9-enoyl-sn-glycerol 3-phosphate => 1,2-Diacyl-sn-glycerol (dihexadec-9-enoyl, n-C16:1) + Phosphate  (periplasm)
   MetaNetX MNXR102353

54. Phosphatidylglycerol phosphate phosphatase (periplasm, n-C14:0), EC 3.1.3.27
   H2O + Phosphatidylglycerophosphate (didodecanoyl, n-C12:0) => Phosphatidylglycerol (didodecanoyl, n-C12:0) + Phosphate  (periplasm)
   MetaNetX MNXR102560

55. Cardiolipin synthase (periplasmic, n-C12:0)
   2 Phosphatidylglycerol (didodecanoyl, n-C12:0) <=> Cardiolipin (tetradodecanoyl, n-C12:0) + Glycerol  (periplasm)
   Genes: k141_73_flag_0_multi_308_3876_len_1381611_112
   MetaNetX MNXR96781

56. Cardiolipin hydrolase (periplasm, n-C12:0)
   Cardiolipin (tetradodecanoyl, n-C12:0) + H2O => H+ + 1,2-didodecanoyl-sn-glycerol 3-phosphate + Phosphatidylglycerol (didodecanoyl, n-C12:0)  (periplasm)
   MetaNetX MNXR96774

57. Phosphatidate phosphatase (periplasmic, n-C12:0)
   H2O + 1,2-didodecanoyl-sn-glycerol 3-phosphate => 1,2-Diacyl-sn-glycerol (didodecanoyl, n-C12:0) + Phosphate  (periplasm)
   MetaNetX MNXR102347

58. Phospholipase A1 (phosphatidylglycerol, n-C12:0) (periplasm)
   H2O + Phosphatidylglycerol (didodecanoyl, n-C12:0) => 2-Acyl-sn-glycero-3-phosphoglycerol (n-C12:0) + Dodecanoate (n-C12:0) + H+  (periplasm)
   MetaNetX MNXR102981

59. Cardiolipin synthase (periplasmic, n-C14:0)
   2 Phosphatidylglycerol (ditetradecanoyl, n-C14:0) <=> Cardiolipin (tetratetradecanoyl, n-C14:0) + Glycerol  (periplasm)
   Genes: k141_73_flag_0_multi_308_3876_len_1381611_112
   MetaNetX MNXR96782

60. Cardiolipin hydrolase (periplasm, n-C14:0)
   Cardiolipin (tetratetradecanoyl, n-C14:0) + H2O => H+ + 1,2-ditetradecanoyl-sn-glycerol 3-phosphate + Phosphatidylglycerol (ditetradecanoyl, n-C14:0)  (periplasm)
   MetaNetX MNXR96775

61. Phosphatidate phosphatase (periplasmic, n-C14:0)
   H2O + 1,2-ditetradecanoyl-sn-glycerol 3-phosphate => 1,2-Diacyl-sn-glycerol (ditetradecanoyl, n-C14:0) + Phosphate  (periplasm)
   MetaNetX MNXR102348

62. Phospholipase A1 (phosphatidylglycerol, n-C14:0) (periplasm)
   H2O + Phosphatidylglycerol (ditetradecanoyl, n-C14:0) => 2-Acyl-sn-glycero-3-phosphoglycerol (n-C14:0) + H+ + Tetradecanoate (n-C14:0)  (periplasm)
   MetaNetX MNXR102982

63. Cardiolipin synthase (periplasmic, n-C16:0)
   2 Phosphatidylglycerol (dihexadecanoyl, n-C16:0) <=> Cardiolipin (tetrahexadecanoyl, n-C16:0) + Glycerol  (periplasm)
   Genes: k141_73_flag_0_multi_308_3876_len_1381611_112
   MetaNetX MNXR96784

64. Cardiolipin hydrolase (periplasm, n-C16:0)
   Cardiolipin (tetrahexadecanoyl, n-C16:0) + H2O => H+ + 1,2-dihexadecanoyl-sn-glycerol 3-phosphate + Phosphatidylglycerol (dihexadecanoyl, n-C16:0)  (periplasm)
   MetaNetX MNXR96777

65. Phosphatidate phosphatase (periplasmic, n-C16:0), EC 3.1.3.4
   H2O + 1,2-dihexadecanoyl-sn-glycerol 3-phosphate => 1,2-Diacyl-sn-glycerol (dihexadecanoyl, n-C16:0) + Phosphate  (periplasm)
   MetaNetX MNXR102350

66. Phospholipase A1 (phosphatidylglycerol, n-C16:0) (periplasm)
   H2O + Phosphatidylglycerol (dihexadecanoyl, n-C16:0) => 2-Acyl-sn-glycero-3-phosphoglycerol (n-C16:0) + H+ + Hexadecanoate (n-C16:0)  (periplasm)
   MetaNetX MNXR102984

67. Cardiolipin synthase (periplasmic, n-C18:0)
   2 Phosphatidylglycerol (dioctadecanoyl, n-C18:0) <=> Cardiolipin (tetraoctadecanoyl, n-C18:0) + Glycerol  (periplasm)
   Genes: k141_73_flag_0_multi_308_3876_len_1381611_112
   MetaNetX MNXR96787

68. Cardiolipin hydrolase (periplasm, n-C18:0)
   Cardiolipin (tetraoctadecanoyl, n-C18:0) + H2O => H+ + 1,2-dioctadecanoyl-sn-glycerol 3-phosphate + Phosphatidylglycerol (dioctadecanoyl, n-C18:0)  (periplasm)
   MetaNetX MNXR96779

69. Phosphatidate phosphatase (periplasmic, n-C18:0)
   H2O + 1,2-dioctadecanoyl-sn-glycerol 3-phosphate => 1,2-Diacyl-sn-glycerol (dioctadecanoyl, n-C18:0) + Phosphate  (periplasm)
   MetaNetX MNXR102354

70. Phospholipase A1 (phosphatidylglycerol, n-C18:0) (periplasm)
   H2O + Phosphatidylglycerol (dioctadecanoyl, n-C18:0) => 2-Acyl-sn-glycero-3-phosphoglycerol (n-C18:0) + H+ + Octadecanoate (n-C18:0)  (periplasm)
   MetaNetX MNXR102986

71. Cardiolipin synthase (periplasmic, n-C18:1)
   2 Phosphatidylglycerol (dioctadec-11-enoyl, n-C18:1) <=> Cardiolipin (tetraoctadec-11-enoyl, n-C18:1) + Glycerol  (periplasm)
   Genes: k141_73_flag_0_multi_308_3876_len_1381611_112
   MetaNetX MNXR96788

72. Cardiolipin hydrolase (periplasm, n-C18:1)
   Cardiolipin (tetraoctadec-11-enoyl, n-C18:1) + H2O => H+ + 1,2-dioctadec-11-enoyl-sn-glycerol 3-phosphate + Phosphatidylglycerol (dioctadec-11-enoyl, n-C18:1)  (periplasm)
   MetaNetX MNXR96780

73. Phosphatidate phosphatase (periplasmic, n-C18:1)
   H2O + 1,2-dioctadec-11-enoyl-sn-glycerol 3-phosphate => 1,2-Diacyl-sn-glycerol (dioctadec-11-enoyl, n-C18:1) + Phosphate  (periplasm)
   MetaNetX MNXR102356

74. Phospholipase A1 (phosphatidylglycerol, n-C18:1) (periplasm)
   H2O + Phosphatidylglycerol (dioctadec-11-enoyl, n-C18:1) => 2-Acyl-sn-glycero-3-phosphoglycerol (n-C18:1) + H+ + Octadecenoate (n-C18:1)  (periplasm)
   MetaNetX MNXR102987

75. Phosphatidylglycerol phosphate phosphatase (periplasm, n-C14:0)
   H2O + Phosphatidylglycerophosphate (ditetradecanoyl, n-C14:0) => Phosphatidylglycerol (ditetradecanoyl, n-C14:0) + Phosphate  (periplasm)
   MetaNetX MNXR102561

76. Phosphatidylglycerol phosphate phosphatase (periplasm, n-C14:1)
   H2O + Phosphatidylglycerophosphate (ditetradec-7-enoyl, n-C14:1) => Phosphatidylglycerol (ditetradec-7-enoyl, n-C14:1) + Phosphate  (periplasm)
   MetaNetX MNXR102562

77. Phospholipase A1 (phosphatidylglycerol, n-C14:1) (periplasm)
   H2O + Phosphatidylglycerol (ditetradec-7-enoyl, n-C14:1) => 2-Acyl-sn-glycero-3-phosphoglycerol (n-C14:1) + H+ + Tetradecenoate (n-C14:1)  (periplasm)
   MetaNetX MNXR102983

78. Phosphatidylglycerol phosphate phosphatase (periplasm, n-C16:0), EC 3.1.3.27
   H2O + Phosphatidylglycerophosphate (dihexadecanoyl, n-C16:0) => Phosphatidylglycerol (dihexadecanoyl, n-C16:0) + Phosphate  (periplasm)
   MetaNetX MNXR102563

79. Phosphatidylglycerol phosphate phosphatase (periplasm, n-C16:1), EC 3.1.3.27
   H2O + Phosphatidylglycerophosphate (dihexadec-9-enoyl, n-C16:1) => Phosphatidylglycerol (dihexadec-9-enoyl, n-C16:1) + Phosphate  (periplasm)
   MetaNetX MNXR102565

80. Phospholipase A1 (phosphatidylglycerol, n-C16:1) (periplasm)
   H2O + Phosphatidylglycerol (dihexadec-9-enoyl, n-C16:1) => 2-Acyl-sn-glycero-3-phosphoglycerol (n-C16:1) + H+ + Hexadecenoate (n-C16:1)  (periplasm)
   MetaNetX MNXR102985

81. Phosphatidylglycerol phosphate phosphatase (periplasm, n-C18:0), EC 3.1.3.27
   H2O + Phosphatidylglycerophosphate (dioctadecanoyl, n-C18:0) => Phosphatidylglycerol (dioctadecanoyl, n-C18:0) + Phosphate  (periplasm)
   MetaNetX MNXR102566

82. Phosphatidylglycerol phosphate phosphatase (periplasm, n-C18:1), EC 3.1.3.27
   H2O + Phosphatidylglycerophosphate (dioctadec-11-enoyl, n-C18:1) => Phosphatidylglycerol (dioctadec-11-enoyl, n-C18:1) + Phosphate  (periplasm)
   MetaNetX MNXR102567

83. Phospholipase A1 (phosphatidylethanolamine, n-C12:0) (periplasm)
   H2O + Phosphatidylethanolamine (didodecanoyl, n-C12:0) => 2-Acyl-sn-glycero-3-phosphoethanolamine (n-C12:0) + Dodecanoate (n-C12:0) + H+  (periplasm)
   MetaNetX MNXR102974

84. Phospholipase A1 (phosphatidylethanolamine, n-C14:1) (periplasm)
   H2O + Phosphatidylethanolamine (ditetradec-7-enoyl, n-C14:1) => 2-Acyl-sn-glycero-3-phosphoethanolamine (n-C14:1) + H+ + Tetradecenoate (n-C14:1)  (periplasm)
   MetaNetX MNXR102976

85. Phospholipase A1 (phosphatidylethanolamine, n-C16:1) (periplasm)
   H2O + Phosphatidylethanolamine (dihexadec-9enoyl, n-C16:1) => 2-Acyl-sn-glycero-3-phosphoethanolamine (n-C16:1) + H+ + Hexadecenoate (n-C16:1)  (periplasm)
   MetaNetX MNXR102978

Genes: k141_37_flag_0_multi_311_3333_len_968611_653, k141_37_flag_0_multi_311_3333_len_968611_656, k141_73_flag_0_multi_308_3876_len_1381611_112, k141_72_flag_0_multi_331_1835_len_89518_30, k141_73_flag_0_multi_308_3876_len_1381611_311, k141_73_flag_0_multi_308_3876_len_1381611_841, k141_77_flag_1_multi_352_9859_len_598219_579, k141_37_flag_0_multi_311_3333_len_968611_449, k141_37_flag_0_multi_311_3333_len_968611_836

Subsystem: Glycerophospholipid metabolism